Porphyrin and chlorophyll metabolism in an organism or community that the file does not name
Subsystem of AAA044O16_SEED_model (joshamilton/Hamilton_acI_2017), a genome-scale metabolic model of an organism or community that the file does not name. It holds 3 reactions and 3 genes.
The model file names no subsystems; reactions are grouped by the subsystem or pathway that their identifiers have in BiGG, VMH, KEGG or MetaCyc, so a group may be only a fragment of its pathway.

reaction | equation | compartment | EC | gene rule | PMID
rxn01629_c0: (S)-4-Amino-5-oxopentanoate 4,5-aminomutase | 5-Aminolevulinate ⇌ L-Glutamate1-semialdehyde | cytosol_0 | 5.4.3.8 | AAA044O16_CDS_1742 | -
rxn08707_c0: Heme O synthase | Heme + H2O + Farnesyldiphosphate ⇌ PPi + hemeO | cytosol_0 | 2.5.1.- | AAA044O16_CDS_2117 | -
rxn06937_c0: L-Glutamate:tRNA(Glu) ligase (AMP-forming) | H+ + ATP + tRNA-Glu + L-Glutamate → AMP + L-Glutamyl-tRNA-Glu + PPi | cytosol_0 | 6.1.1.24 | AAA044O16_CDS_2103 | -